Biosynthesis of various plant secondary metabolites - Alteromonas sp. B31-7
KEGG pathway altb00999
Organism: Alteromonas sp. B31-7 (Prokaryotes > Bacteria > other Gammaproteobacteria > Alteromonas)
Derived from the reference map by orthology, which does not show that the pathway is active here.
Only part of this genome's gene assignments is listed here.
Class: Metabolism > Biosynthesis of other secondary metabolites

Reactions
cis-beta-D-Glucosyl-2-hydroxycinnamate => cis-2-Hydroxycinnamate. cis-beta-D-Glucosyl-2-hydroxycinnamate + H2O <=> cis-2-Hydroxycinnamate + D-Glucose (R04998, EC 3.2.1.21). Catalysed by beta-glucosidase: IUA53_18695; beta-glucosidase: IUA53_18640.
3-Dehydroshikimate => 3,5-Dehydroshikimate. 3-Dehydroshikimate + NADP+ <=> 3,5-Dehydroshikimate + NADPH + H+ (R12885, EC 1.1.1.25). Catalysed by shikimate dehydrogenase: aroE (IUA53_00145).
